Pathway: Purine metabolism - Nocardioides sp. LMS-CY
KEGG pathway nocl00230
Organism: Nocardioides sp. LMS-CY (Prokaryotes > Bacteria > Actinomycetota > Nocardioides)
The steps and any description are KEGG's general ones. This genome's genes are matched to them by orthology.
Only part of this genome's gene assignments is listed here.
Class: Metabolism > Nucleotide metabolism

## De novo purine biosynthesis, PRPP + glutamine => IMP (module M00048, complete in this genome)
1) 5-Phospho-alpha-D-ribose 1-diphosphate + L-Glutamine => 5-Phosphoribosylamine. Reaction R01072.
2) 5-Phosphoribosylamine => 5'-Phosphoribosylglycinamide. ATP + 5-Phosphoribosylamine + Glycine <=> ADP + Orthophosphate + 5'-Phosphoribosylglycinamide (R04144, EC 6.3.4.13). Catalysed by phosphoribosylamine---glycine ligase: purD (KM427_23460).
3) 5'-Phosphoribosylglycinamide => 5'-Phosphoribosyl-N-formylglycinamide. Reaction R04325 or R06974.
4) 5'-Phosphoribosyl-N-formylglycinamide => 2-(Formamido)-N1-(5'-phosphoribosyl)acetamidine. ATP + 5'-Phosphoribosyl-N-formylglycinamide + L-Glutamine + H2O <=> ADP + Orthophosphate + 2-(Formamido)-N1-(5'-phosphoribosyl)acetamidine + L-Glutamate (R04463, EC 6.3.5.3). Catalysed by phosphoribosylformylglycinamidine synthase subunit PurS: purS (KM427_23415); phosphoribosylformylglycinamidine synthase subunit PurQ / glutaminase: purQ (KM427_23410); phosphoribosylformylglycinamidine synthase subunit PurL: purL (KM427_23380).
5) 2-(Formamido)-N1-(5'-phosphoribosyl)acetamidine => Aminoimidazole ribotide. ATP + 2-(Formamido)-N1-(5'-phosphoribosyl)acetamidine <=> ADP + Orthophosphate + Aminoimidazole ribotide (R04208, EC 6.3.3.1). Catalysed by phosphoribosylformylglycinamidine cyclo-ligase: purM (KM427_23285).
6) Aminoimidazole ribotide => 5-Carboxyamino-1-(5-phospho-D-ribosyl)imidazole. Reaction R07404.
7) 5-Carboxyamino-1-(5-phospho-D-ribosyl)imidazole <=> 1-(5-Phospho-D-ribosyl)-5-amino-4-imidazolecarboxylate (R07405, EC 5.4.99.18). Catalysed by 5-(carboxyamino)imidazole ribonucleotide mutase: purE (KM427_19380).
8) 1-(5-Phospho-D-ribosyl)-5-amino-4-imidazolecarboxylate <=> 1-(5'-Phosphoribosyl)-5-amino-4-(N-succinocarboxamide)-imidazole. ATP + 1-(5-Phospho-D-ribosyl)-5-amino-4-imidazolecarboxylate + L-Aspartate <=> ADP + Orthophosphate + 1-(5'-Phosphoribosyl)-5-amino-4-(N-succinocarboxamide)-imidazole (R04591, EC 6.3.2.6). Catalysed by phosphoribosylaminoimidazole-succinocarboxamide synthase: KM427_23430.
9) 1-(5'-Phosphoribosyl)-5-amino-4-(N-succinocarboxamide)-imidazole <=> 1-(5'-Phosphoribosyl)-5-amino-4-imidazolecarboxamide. Reaction R04559.
10) 1-(5'-Phosphoribosyl)-5-amino-4-imidazolecarboxamide => 1-(5'-Phosphoribosyl)-5-formamido-4-imidazolecarboxamide. 10-Formyltetrahydrofolate + 1-(5'-Phosphoribosyl)-5-amino-4-imidazolecarboxamide <=> Tetrahydrofolate + 1-(5'-Phosphoribosyl)-5-formamido-4-imidazolecarboxamide (R04560, EC 2.1.2.3). Catalysed by phosphoribosylaminoimidazolecarboxamide formyltransferase / IMP cyclohydrolase: purH (KM427_19855).
11) 1-(5'-Phosphoribosyl)-5-formamido-4-imidazolecarboxamide <=> IMP. IMP + H2O <=> 1-(5'-Phosphoribosyl)-5-formamido-4-imidazolecarboxamide (R01127, EC 3.5.4.10). Catalysed by phosphoribosylaminoimidazolecarboxamide formyltransferase / IMP cyclohydrolase: purH.

## Adenine ribonucleotide biosynthesis, IMP => ADP,ATP (module M00049, complete in this genome)
1) IMP => N6-(1,2-Dicarboxyethyl)-AMP. Reaction R01135.
2) N6-(1,2-Dicarboxyethyl)-AMP => AMP. Reaction R01083.
3) AMP <=> ADP. ATP + AMP <=> 2 ADP (R00127, EC 2.7.4.3). Catalysed by adenylate kinase: KM427_21655.
4) ADP <=> ATP. ATP + NDP <=> ADP + Nucleoside triphosphate (R00331, EC 2.7.4.6). Catalysed by nucleoside-diphosphate kinase: ndk (KM427_08690).

## Guanine ribonucleotide biosynthesis, IMP => GDP,GTP (module M00050, partly present)
1) IMP => Xanthosine 5'-phosphate. Reaction R01130.
2) Xanthosine 5'-phosphate => GMP. ATP + Xanthosine 5'-phosphate + Ammonia <=> AMP + Diphosphate + GMP (R01230, EC 6.3.5.2). Catalysed by GMP synthase (glutamine-hydrolysing): guaA (KM427_06995). Alternatively: ATP + Xanthosine 5'-phosphate + L-Glutamine + H2O <=> AMP + Diphosphate + GMP + L-Glutamate (R01231, EC 6.3.5.2). Catalysed by GMP synthase (glutamine-hydrolysing): guaA.
3) GMP <=> GDP. ATP + GMP <=> ADP + GDP (R00332, EC 2.7.4.8). Catalysed by guanylate kinase: gmk (KM427_14980).
4) GDP <=> GTP. ATP + GDP <=> ADP + GTP (R00330, EC 2.7.4.6). Catalysed by nucleoside-diphosphate kinase: ndk.

## Further reactions
- Adenosine => Inosine. Adenosine + H2O <=> Inosine + Ammonia (R01560, EC 3.5.4.4). Catalysed by purine-nucleoside/S-methyl-5'-thioadenosine phosphorylase / adenosine deaminase: pgeF (KM427_11125).
- Inosine <=> Hypoxanthine. Inosine + Orthophosphate <=> Hypoxanthine + alpha-D-Ribose 1-phosphate (R01863, EC 2.4.2.1). Catalysed by purine-nucleoside/S-methyl-5'-thioadenosine phosphorylase / adenosine deaminase: pgeF.
- Urate => 5-Hydroxyisourate. Urate + Oxygen + H2O <=> 5-Hydroxyisourate + Hydrogen peroxide (R02106, EC 1.7.3.3). Catalysed by urate oxidase: pucL (KM427_20130).
- 5-Hydroxyisourate => 5-Hydroxy-2-oxo-4-ureido-2,5-dihydro-1H-imidazole-5-carboxylate. 5-Hydroxyisourate + H2O <=> 5-Hydroxy-2-oxo-4-ureido-2,5-dihydro-1H-imidazole-5-carboxylate (R06601, EC 3.5.2.17). Catalysed by 5-hydroxyisourate hydrolase: uraH (KM427_20125).
- Guanosine <=> Guanine. Guanosine + Orthophosphate <=> Guanine + alpha-D-Ribose 1-phosphate (R02147, EC 2.4.2.1). Catalysed by purine-nucleoside/S-methyl-5'-thioadenosine phosphorylase / adenosine deaminase: pgeF.
- Hypoxanthine => IMP. IMP + Diphosphate <=> Hypoxanthine + 5-Phospho-alpha-D-ribose 1-diphosphate (R01132, EC 2.4.2.8). Catalysed by hypoxanthine phosphoribosyltransferase: hpt (KM427_03640).
- dAMP <=> dADP. ATP + dAMP <=> ADP + dADP (R01547, EC 2.7.4.3). Catalysed by adenylate kinase: KM427_21655.
- dADP <=> dATP. ATP + dADP <=> ADP + dATP (R01137, EC 2.7.4.6). Catalysed by nucleoside-diphosphate kinase: ndk.
- Adenosine <=> Adenine. Adenosine + Orthophosphate <=> Adenine + alpha-D-Ribose 1-phosphate (R01561, EC 2.4.2.1). Catalysed by purine-nucleoside/S-methyl-5'-thioadenosine phosphorylase / adenosine deaminase: pgeF.
- Xanthine => Xanthosine 5'-phosphate. Xanthosine 5'-phosphate + Diphosphate <=> Xanthine + 5-Phospho-alpha-D-ribose 1-diphosphate (R02142, EC 2.4.2.8). Catalysed by hypoxanthine phosphoribosyltransferase: hpt.
- GMP => IMP. IMP + Ammonia + NADP+ <=> GMP + NADPH + H+ (R01134, EC 1.7.1.7). Catalysed by GMP reductase: KM427_13450.
- Guanine => GMP. GMP + Diphosphate <=> Guanine + 5-Phospho-alpha-D-ribose 1-diphosphate (R01229, EC 2.4.2.8). Catalysed by hypoxanthine phosphoribosyltransferase: hpt.
- dGDP <=> dGTP. ATP + dGDP <=> ADP + dGTP (R01857, EC 2.7.4.6). Catalysed by nucleoside-diphosphate kinase: ndk.
- dGTP => dGMP. dGTP + H2O <=> dGMP + Diphosphate (R01855, EC 3.6.1.-). Catalysed by XTP/dITP diphosphohydrolase: rdgB (KM427_07825).
- dGMP <=> dGDP. ATP + dGMP <=> ADP + dGDP (R02090, EC 2.7.4.8). Catalysed by guanylate kinase: gmk.
- dZMP => dZDP. dZMP + ATP <=> dZDP + ADP (R12852, EC 2.7.4.8). Catalysed by guanylate kinase: gmk.
- dZDP => dZTP. dZDP + ATP <=> dZTP + ADP (R12853, EC 2.7.4.6). Catalysed by nucleoside-diphosphate kinase: ndk.
- GTP => Guanosine 3'-diphosphate 5'-triphosphate. ATP + GTP <=> AMP + Guanosine 3'-diphosphate 5'-triphosphate (R00429, EC 2.7.6.5). Catalysed by GTP pyrophosphokinase: KM427_02435.
- IDP <=> ITP. ATP + IDP <=> ADP + ITP (R00722, EC 2.7.4.6). Catalysed by nucleoside-diphosphate kinase: ndk.
- ITP => IMP. ITP + H2O <=> IMP + Diphosphate (R00720, EC 3.6.1.66). Catalysed by XTP/dITP diphosphohydrolase: rdgB.
- alpha-D-Ribose 1-phosphate <=> D-Ribose 5-phosphate (R01057, EC 5.4.2.2). Catalysed by phosphoglucomutase: pgm (KM427_24045).
- XTP => Xanthosine 5'-phosphate. XTP + H2O <=> Xanthosine 5'-phosphate + Diphosphate (R02720, EC 3.6.1.66). Catalysed by XTP/dITP diphosphohydrolase: rdgB.
- dIDP <=> dITP. ATP + dIDP <=> ADP + dITP (R03530, EC 2.7.4.6). Catalysed by nucleoside-diphosphate kinase: ndk.
- dITP => 2'-Deoxyinosine 5'-phosphate. dITP + H2O <=> 2'-Deoxyinosine 5'-phosphate + Diphosphate (R03531, EC 3.6.1.66). Catalysed by XTP/dITP diphosphohydrolase: rdgB.
- Sulfate => Adenylyl sulfate. ATP + Sulfate <=> Diphosphate + Adenylyl sulfate (R00529, EC 2.7.7.4). Catalysed by sulfate adenylyltransferase subunit 1: cysN (KM427_22705); sulfate adenylyltransferase subunit 2: cysD (KM427_22700).

## Modules complete in this genome
- De novo purine biosynthesis, PRPP + glutamine => IMP (M00048)
- Adenine ribonucleotide biosynthesis, IMP => ADP,ATP (M00049)
